AGORA2 Vibrio sinaloensis AD032: Propanoate metabolism
Organism: Vibrio sinaloensis AD032
10 reactions and 14 genes.

reaction | equation | compartment | EC | gene rule | PMID
AACOAT: Acetoacetyl Coenzyme A:Acetate Coa-Transferase | Acetoacetate + ATP + CoA -> Acetoacetyl-CoA + AMP + Diphosphate | cytosol | 6.2.1.16 | RJ46_RS14470 or ((RJ46_RS07660 or RJ46_RS20615 or RJ46_RS16705) and unknown gene) | -
OBTFL: 2-Oxobutanoate formate lyase | 2-Oxobutanoate + CoA -> Formate + Propanoyl-CoA | cytosol | 2.3.1.54 | RJ46_RS09410 or RJ46_RS20065 | -
MCITS: 2-Methylcitrate Synthase | H2O + Oxaloacetate + Propanoyl-CoA -> 2-methylcitrate(3-) + CoA + H+ | cytosol | 2.3.3.5 | RJ46_RS15635 | -
MCITD: 2-methylcitrate dehydratase | 2-methylcitrate(3-) -> (Z)-but-2-ene-1,2,3-tricarboxylate + H2O | cytosol | 4.2.1.79 | RJ46_RS15630 | -
MICITD: 2-methylisocitrate dehydratase | (Z)-but-2-ene-1,2,3-tricarboxylate + H2O -> (2S,3R)-3-hydroxybutane-1,2,3-tricarboxylate | cytosol | 4.2.1.99 | - | -
MCITL2: methylisocitrate lyase | (2S,3R)-3-hydroxybutane-1,2,3-tricarboxylate <-> Pyruvate + Succinate | cytosol | 4.1.3.30 | RJ46_RS15640 | -
PTA2: Phosphate acetyltransferase | phosphate + Propanoyl-CoA -> CoA + Propanoyl phosphate | cytosol | 2.3.1.8 | RJ46_RS20275 | -
PPAKr: Propionate kinase | ADP + Propanoyl phosphate <-> ATP + Propionate | cytosol | 2.7.2.1 | RJ46_RS03985 or RJ46_RS20270 | -
ACCOAL: Acetate Coenzyme A Ligase (ADP-Forming) | ATP + CoA + Propionate -> ADP + phosphate + Propanoyl-CoA | cytosol | 6.2.1.13 | RJ46_RS01020 and RJ46_RS15620 | -
ACS2: Acetyl Coenzyme A Synthase (Propionate) | ATP + CoA + Propionate -> AMP + Propanoyl-CoA + Diphosphate | cytosol | 6.2.1.17 | RJ46_RS15620 | -